AGORA2 Staphylococcus aureus M0192: Heme synthesis
Organism: Staphylococcus aureus M0192
10 reactions and 10 genes.

1. glutamate-1-semialdehyde aminotransferase (G1SAT), EC 5.4.3.8
   L-Glutamate 1-semialdehyde <-> 5-Amino-4-oxopentanoate  (cytosol)
   Genes: SWW_RS11735 or SWW_RS12870
   MetaNetX MNXR2422

2. Porphobilinogen Synthase (PPBNGS), EC 4.2.1.24
   2 5-Amino-4-oxopentanoate -> 2 H2O + H+ + Porphobilinogen  (cytosol)
   Genes: SWW_RS11740
   Rhea 24067; KEGG R00036; MetaNetX MNXR103095

3. Hydroxymethylbilane Synthase (HMBS), EC 2.5.1.61, 4.3.1.8
   H2O + 4 Porphobilinogen -> Hydroxymethylbilane + 4 Ammonium  (cytosol)
   Genes: SWW_RS11750
   Rhea 13188; KEGG R00084; MetaNetX MNXR100658

4. Uroporphyrinogen-Iii Synthase (UPP3S), EC 4.2.1.75
   Hydroxymethylbilane -> H2O + Uroporphyrinogen III  (cytosol)
   Genes: SWW_RS11745
   KEGG R03165; MetaNetX MNXR105139

5. Uroporphyrinogen Decarboxylase (Uroporphyrinogen Iii) (UPPDC1), EC 4.1.1.37
   4 H+ + Uroporphyrinogen III -> 4 CO2 + Coproporphyrinogen III  (cytosol)
   Genes: SWW_RS12570
   KEGG R03197; MetaNetX MNXR105140

6. Coproporphyrinogen Oxidase (O2 Required) (CPPPGO), EC 1.3.3.3
   Coproporphyrinogen III + 2 H+ + O2 -> 2 CO2 + 2 H2O + Protoporphyrinogen IX  (cytosol)
   Genes: SWW_RS11335
   Rhea 18260; KEGG R03220; MetaNetX MNXR96880

7. protoporphyrin hydrolase (PPPH), EC 1.3.3.4
   3 O2 + 2 Protoporphyrinogen IX -> 6 H2O + 2 Protoporphyrin  (cytosol)
   Genes: SWW_RS12560
   MetaNetX MNXR69777

8. Ferrochelatase, Cytosol (FCLTc)
   Fe2+ + Protoporphyrin -> 2 H+ + Protoheme  (cytosol)
   Genes: SWW_RS12565
   MetaNetX MNXR70157

9. Heme O synthase (HEMEOS), EC 2.5.1.-
   Farnesyl diphosphate + H2O + Protoheme -> Heme O + Diphosphate  (cytosol)
   Genes: SWW_RS09040
   MetaNetX MNXR83103

10. uroporphyrinogen decarboxylase (uroporphyrinogen I) (UPPDC2b), EC 4.1.1.37
   UroporphyrinogenI + 4 H+ -> 4 CO2 + Coproporphyrinogen I  (cytosol)
   Genes: SWW_RS12570
   MetaNetX MNXR5289

Genes: SWW_RS11335, SWW_RS12565, SWW_RS11735, SWW_RS12870, SWW_RS09040, SWW_RS11750, SWW_RS11740, SWW_RS12560, SWW_RS11745, SWW_RS12570